Cardiolipin Biosynthesis CL(14:0/i-14:0/15:0/19:0) (PW204648)

Organism: Homo sapiens
Category: Metabolic

Reactions among these elements:
1. Dihydroxyacetone phosphate + NADH => Glycerol 3-phosphate + NAD; catalysed by Glycerol-3-phosphate dehydrogenase [NAD(+)], cytoplasmic (GPD1)
2. Tetradecanoyl-CoA  + Glycerol 3-phosphate => Coenzyme A + LysoPA(14:0/0:0); catalysed by Glycerol-3-phosphate acyltransferase (GPAM), glycerol-3-phosphate acyltransferase

Proteins:
Glycerol-3-phosphate dehydrogenase [NAD(+)], cytoplasmic (GPD1, P21695); 1-Acyl-sn-glycerol-3-phosphate acyltransferase epsilon (AGPAT5, Q9NUQ2); Phosphatidate cytidylyltransferase 2 (CDS2, O95674); CDP-diacylglycerol--glycerol-3-phosphate 3-phosphatidyltransferase, mitochondrial (PGS1, Q32NB8); Phosphatidylglycerophosphatase and protein-tyrosine phosphatase 1 (PTPMT1, Q8WUK0); Cardiolipin synthase (CRLS1, Q9UJA2); Glycerol-3-phosphate acyltransferase

Genes in the diagram:
GPAM

Metabolites:
Coenzyme A; Cytidine monophosphate; Cytidine triphosphate; Dihydroxyacetone phosphate; Glycerol 3-phosphate; Hydrogen Ion; Isotetradecanoyl-CoA; LysoPA(14:0/0:0); NAD; NADH; PG(16:0/16:0); Phosphate; Pyrophosphate; Tetradecanoyl-CoA ; Water

Description:
Cardiolipin (CL) is an important component of the inner mitochondrial membrane where it constitutes about 20% of the total lipid composition. It is essential for the optimal function of numerous enzymes that are involved in mitochondrial energy metabolism (Wikipedia). Cardiolipin biosynthesis occurs mainly in the mitochondria, but there also exists an alternative synthesis route for CDP-diacylglycerol that takes place in the endoplasmic reticulum. This second route may supplement this pathway. All membrane-localized enzymes are coloured dark green in the image. First, dihydroxyacetone phosphate (or glycerone phosphate) from glycolysis is used by the cytosolic enzyme glycerol-3-phosphate dehydrogenase [NAD(+)] to synthesize sn-glycerol 3-phosphate. Second, the mitochondrial outer membrane enzyme glycerol-3-phosphate acyltransferase esterifies an acyl-group to the sn-1 position of sn-glycerol 3-phosphate to form 1-acyl-sn-glycerol 3-phosphate (lysophosphatidic acid or LPA). Third, the enzyme 1-acyl-sn-glycerol-3-phosphate acyltransferase converts LPA into phosphatidic acid (PA or 1,2-diacyl-sn-glycerol 3-phosphate) by esterifying an acyl-group to the sn-2 position of the glycerol backbone. PA is then transferred to the inner mitochondrial membrane to continue cardiolipin synthesis. Fourth, magnesium-dependent phosphatidate cytidylyltransferase catalyzes the conversion of PA into CDP-diacylglycerol. Fifth, CDP-diacylglycerol--glycerol-3-phosphate 3-phosphatidyltransferase synthesizes phosphatidylglycerophosphate (PGP). Sixth, phosphatidylglycerophosphatase and protein-tyrosine phosphatase dephosphorylates PGP to form phosphatidylglycerol (PG). Last, cardiolipin synthase catalyzes the synthesis of cardiolipin by transferring a phosphatidyl group from a second CDP-diacylglycerol to PG. It requires a divalent metal cation cofactor.

References:
PMID 16678169, PMID 21173190, PMID 22409430, PMID 16460752